Exchange with the environment in an organism or community that the file does not name
Subsystem of complete metabolite info (LewisLabUCSD/celegans_reconciliation), a genome-scale metabolic model of an organism or community that the file does not name. It holds 240 reactions and 1 gene.

1. pyridoxine exchange/defecation
   Pyridoxine →  (extracellular space)
   Genes: NA

2. pyridoxal exchange/defecation
   Pyridoxal →  (cytosol)
   Genes: NA

3. pyridoxamine exchange/defecation
   Pyridoxamine →  (extracellular space)
   Genes: NA

4. cobalamin exchange/defecation
   Cob(I)alamin →  (cytosol)
   Genes: NA

5. adenosylcobalamin exchange/defecation
   Adenosylcobalamin →  (cytosol)
   Genes: NA

6. beta cyanoalanine exchange
   Beta cyanoalanine →  (nucleus)
   Genes: NA

7. gluconate uptake
   D-Gluconate →  (extracellular space)
   Genes: NA

8. 2-hydroxyglutarate exchange
   (S)-2-Hydroxyglutarate →  (cytosol)
   Genes: NA

9. thiamine exchange
   Thiamin →  (nucleus)
   Genes: NA

10. riboflavin exchange
   Riboflavin →  (extracellular space)
   Genes: NA

11. sedoheptulose exchange
   sedoheptulose →  (cytosol)
   Genes: NA

12. pantothenic acid uptake
   (R)-Pantothenate →  (mitochondrion)
   Genes: NA

13. N-acetylglucosamine uptake
   N-Acetyl-D-glucosamine →  (cytosol)
   Genes: NA

14. Lipopolysaccharide (bacteria) exchange
   Lipopolysaccharide (bacteria) →  (cytosol)
   Genes: NA

15. Peptidoglycan subunit of bacteria exchange
   Peptidoglycan subunit of bacteria →  (extracellular space)
   Genes: NA

16. Outer section of lipopolysaccharide (bacteria) exchange
   Outer section of lipopolysaccharide (bacteria) →  (cytosol)
   Genes: NA

17. KDO(2)-lipid (A) exchange
   KDO(2)-lipid (A) →  (extracellular space)
   Genes: NA

18. Protein component of bacterial diet exchange
   Protein component of bacterial diet →  (mitochondrion)
   Genes: NA

19. L-Cysteine exchange
   L-Cysteine →  (extracellular space)
   Genes: NA

20. DNA component of bacterial diet exchange
   DNA component of bacterial diet →  (cytosol)
   Genes: NA

21. RNA component of bacterial diet exchange
   RNA component of bacterial diet →  (nucleus)
   Genes: NA

22. (S)-3-Hydroxybutanoate exchange
   (S)-3-Hydroxybutanoate →  (extracellular space)
   Genes: NA

23. beta-Alanine exchange
   beta-Alanine →  (cytosol)
   Genes: NA

24. Phosphatidylglycerol (bacteria) exchange
   Phosphatidylglycerol (bacteria) →  (extracellular space)
   Genes: NA

25. Phosphatidylethanolamine (bacteria) exchange
   Phosphatidylethanolamine (bacteria) →  (cytosol)
   Genes: NA

26. Nicotinamide exchange
   Nicotinamide →  (extracellular space)
   Genes: NA

27. L-Asparagine exchange
   L-Asparagine →  (cytosol)
   Genes: NA

28. Maltose exchange
   Maltose →  (cytosol)
   Genes: NA

29. Phosphatidylcholine exchange
   Phosphatidylcholine →  (cytosol)
   Genes: NA

30. Xanthosine exchange
   Xanthosine →  (cytosol)
   Genes: NA

31. 5-Hydroxyindoleacetate exchange
   5-Hydroxyindoleacetate →  (cytosol)
   Genes: NA

32. D-Mannose exchange
   D-Mannose →  (extracellular space)
   Genes: NA

33. Citrate exchange
   Citrate →  (cytosol)
   Genes: NA

34. Cholate exchange
   Cholate →  (cytosol)
   Genes: NA

35. Phenethylamine exchange
   Phenethylamine →  (cytosol)
   Genes: NA

36. S-Adenosyl-L-methionine exchange
   S-Adenosyl-L-methionine →  (cytosol)
   Genes: NA

37. Selenomethionine exchange
   Selenomethionine →  (extracellular space)
   Genes: NA

38. Peptide exchange
   Peptide →  (mitochondrion)
   Genes: NA

39. Bicarbonate exchange
   Bicarbonate →  (nucleus)
   Genes: NA

40. Flavin adenine dinucleotide oxidized exchange
   FAD →  (cytosol)
   Genes: NA

41. Histamine exchange
   Histamine →  (extracellular space)
   Genes: NA

42. Ammonium exchange
   Ammonium →  (nucleus)
   Genes: NA

43. 7-alpha,27-Dihydroxycholesterol exchange
   7-alpha,27-Dihydroxycholesterol →  (cytosol)
   Genes: NA

44. trimethylamine exchange
   trimethylamine →  (nucleus)
   Genes: NA

45. D-Glucarate exchange
   D-Glucarate →  (cytosol)
   Genes: NA

46. Phosphatidylethanolamine exchange
   Phosphatidylethanolamine →  (cytosol)
   Genes: NA

47. Indole-3-acetate exchange
   Indole-3-acetate →  (mitochondrion)
   Genes: NA

48. Phosphatidylserine (bacteria) exchange
   Phosphatidylserine (bacteria) →  (cytosol)
   Genes: NA

49. H+ exchange
   H+ →  (nucleus)
   Genes: NA

50. Cardiolipin (bacteria) exchange
   Cardiolipin (bacteria) →  (cytosol)
   Genes: NA

51. glycogen exchange
   glycogen →  (cytosol)
   Genes: NA

52. Urea exchange
   Urea →  (cytosol)
   Genes: NA

53. Sucrose exchange
   Sucrose →  (cytosol)
   Genes: NA

54. O-Acetyl-L-serine exchange
   O-Acetyl-L-serine →  (extracellular space)
   Genes: NA

55. Sodium exchange
   Sodium →  (mitochondrion)
   Genes: NA

56. glycocholate exchange
   glycocholate →  (cytosol)
   Genes: NA

57. Cytidine exchange
   Cytidine →  (cytosol)
   Genes: NA

58. 2-Phenylacetamide exchange
   2-Phenylacetamide →  (cytosol)
   Genes: NA

59. Xylitol exchange
   Xylitol →  (nucleus)
   Genes: NA

60. Retinol exchange
   Retinol →  (nucleus)
   Genes: NA

61. Phosphate exchange
   Phosphate ⇌  (cytosol)
   Genes: NA

62. Oxidized glutathione exchange
   Oxidized glutathione →  (extracellular space)
   Genes: NA

63. D-Galactose exchange
   D-Galactose →  (extracellular space)
   Genes: NA

64. Fumarate exchange
   Fumarate →  (nucleus)
   Genes: NA

65. L-Leucine exchange
   L-Leucine →  (mitochondrion)
   Genes: NA

66. D-Ribose exchange
   D-Ribose →  (extracellular space)
   Genes: NA

67. H2O exchange
   H2O ⇌  (cytosol)
   Genes: NA

68. O2 exchange
   O2 ⇌  (cytosol)
   Genes: NA

69. cAMP exchange
   cAMP →  (cytosol)
   Genes: NA

70. Selenite exchange
   Selenite →  (cytosol)
   Genes: NA

71. Trehalose exchange
   Trehalose →  (cytosol)
   Genes: NA

72. Peptidyl-L-lysine exchange
   Peptidyl-L-lysine →  (cytosol)
   Genes: NA

73. Glycolate exchange
   Glycolate →  (extracellular space)
   Genes: NA

74. D-Glucosamine exchange
   D-Glucosamine →  (cytosol)
   Genes: NA

75. Spermine exchange
   Spermine →  (cytosol)
   Genes: NA

76. 3-Methylimidazoleacetic acid exchange
   3-Methylimidazoleacetic acid →  (extracellular space)
   Genes: NA

77. D-Glucuronate exchange
   D-Glucuronate →  (extracellular space)
   Genes: NA

78. Soluble pool in bacterial diet exchange
   Soluble pool in bacterial diet →  (cytosol)
   Genes: NA

79. 7-alpha,25-Dihydroxycholesterol exchange
   7-alpha,25-Dihydroxycholesterol →  (extracellular space)
   Genes: NA

80. Ethanol exchange
   Ethanol →  (cytosol)
   Genes: NA

81. Glycine exchange
   Glycine →  (mitochondrion)
   Genes: NA

82. D-Glucose exchange
   D-Glucose →  (mitochondrion)
   Genes: NA

83. Protoheme exchange
   Protoheme →  (cytosol)
   Genes: NA

84. Acetate exchange
   Acetate →  (extracellular space)
   Genes: NA

85. hydroxide ion exchange
   hydroxide ion →  (cytosol)
   Genes: NA

86. cholestenoate exchange
   7alpha-Hydroxy-3-oxo-4-cholestenoate →  (cytosol)
   Genes: NA

87. L-Allo-threonine exchange
   L-Allo-threonine →  (mitochondrion)
   Genes: NA

88. L-Histidine exchange
   L-Histidine →  (cytosol)
   Genes: NA

89. Putrescine exchange
   Putrescine →  (cytosol)
   Genes: NA

90. myo-Inositol exchange
   myo-Inositol →  (cytosol)
   Genes: NA

91. D-3-Amino-isobutanoate exchange
   D-3-Amino-isobutanoate →  (extracellular space)
   Genes: NA

92. D-Alanine exchange
   D-Alanine →  (cytosol)
   Genes: NA

93. Methanol exchange
   Methanol →  (cytosol)
   Genes: NA

94. Selenate exchange
   Selenate →  (cytosol)
   Genes: NA

95. Glycolaldehyde exchange
   Glycolaldehyde →  (cytosol)
   Genes: NA

96. L-sulfolactate exchange
   L-sulfolactate →  (mitochondrion)
   Genes: NA

97. Serotonin exchange
   Serotonin →  (extracellular space)
   Genes: NA

98. Hypoxanthine exchange
   Hypoxanthine →  (nucleus)
   Genes: NA

99. Superoxide anion exchange
   Superoxide anion →  (cytosol)
   Genes: NA

100. Sphingosine 1-phosphate exchange
   Sphingosine 1-phosphate →  (cytosol)
   Genes: NA

101. Methylglyoxal exchange
   Methylglyoxal →  (cytosol)
   Genes: NA

102. Norepinephrine exchange
   Norepinephrine →  (cytosol)
   Genes: NA

103. Cys-Gly exchange
   Cys-Gly →  (cytosol)
   Genes: NA

104. Guanosine exchange
   Guanosine →  (extracellular space)
   Genes: NA

105. Iodide exchange
   Iodide →  (nucleus)
   Genes: NA

106. Xanthine exchange
   Xanthine →  (nucleus)
   Genes: NA

107. 3,4-Dihydroxyphenylethyleneglycol exchange
   3,4-Dihydroxyphenylethyleneglycol →  (mitochondrion)
   Genes: NA

108. Dopamine exchange
   Dopamine →  (extracellular space)
   Genes: NA

109. L-3-Amino-isobutanoate exchange
   L-3-Amino-isobutanoate →  (extracellular space)
   Genes: NA

110. L-Threonine exchange
   L-Threonine →  (mitochondrion)
   Genes: NA

111. Pyruvate exchange
   Pyruvate →  (extracellular space)
   Genes: NA

112. Hydrogen peroxide exchange
   Hydrogen peroxide →  (cytosol)
   Genes: NA

113. 2-Oxoglutarate exchange
   2-Oxoglutarate →  (cytosol)
   Genes: NA

114. L-Glutamate exchange
   L-Glutamate →  (cytosol)
   Genes: NA

115. L-Carnitine exchange
   L-Carnitine →  (cytosol)
   Genes: NA

116. L-Valine exchange
   L-Valine →  (mitochondrion)
   Genes: NA

117. Cellobiose exchange
   Cellobiose →  (mitochondrion)
   Genes: NA

118. L-Lactate exchange
   L-Lactate →  (extracellular space)
   Genes: NA

119. Cholesterol exchange
   Cholesterol →  (nucleus)
   Genes: NA

120. L-Arabinose exchange
   L-Arabinose →  (cytosol)
   Genes: NA

121. Uracil exchange
   Uracil →  (cytosol)
   Genes: NA

122. Selenocysteine exchange
   Selenocysteine →  (cytosol)
   Genes: NA

123. Molybdate exchange
   Molybdate →  (cytosol)
   Genes: NA

124. Nicotinate exchange
   Nicotinate →  (cytosol)
   Genes: NA

125. D-Lactate exchange
   D-Lactate →  (cytosol)
   Genes: NA

126. Deoxyadenosine exchange
   Deoxyadenosine →  (cytosol)
   Genes: NA

127. 5alpha-Dihydrotestosterone exchange
   5alpha-Dihydrotestosterone →  (cytosol)
   Genes: NA

128. Spermidine exchange
   Spermidine →  (cytosol)
   Genes: NA

129. Acetylcholine exchange
   Acetylcholine →  (extracellular space)
   Genes: NA

130. Glycine betaine exchange
   Glycine betaine →  (nucleus)
   Genes: NA

131. N-Methylhistamine exchange
   N-Methylhistamine →  (cytosol)
   Genes: NA

132. Random peptide (special aminoacid carrier) exchange
   Random peptide (special aminoacid carrier) →  (extracellular space)
   Genes: NA

133. CO2 exchange
   CO2 →  (cytosol)
   Genes: NA

134. sphingosylphosphorylcholine  exchange
   sphingosylphosphorylcholine →  (extracellular space)
   Genes: NA

135. Phosphatidylserine exchange
   Phosphatidylserine →  (cytosol)
   Genes: NA

136. Ubiquinone-8 exchange
   Ubiquinone-8 →  (extracellular space)
   Genes: NA

137. N-Acetyl-D-galactosamine exchange
   N-Acetyl-D-galactosamine →  (cytosol)
   Genes: NA

138. Taurine exchange
   Taurine →  (mitochondrion)
   Genes: NA

139. Lactose exchange
   L-Lactate →  (extracellular space)
   Genes: NA

140. tetradecanoate (n-C14:0) exchange
   tetradecanoate (n-C14:0) →  (cytosol)
   Genes: NA

141. D-Xylose exchange
   D-Xylose →  (mitochondrion)
   Genes: NA

142. Sulfate exchange
   Sulfate →  (cytosol)
   Genes: NA

143. Thiosulfate exchange
   Thiosulfate →  (mitochondrion)
   Genes: NA

144. Hexadecanoate (n-C16:0) exchange
   Hexadecanoate (n-C16:0) →  (cytosol)
   Genes: NA

145. 5-Hydroxy-L-tryptophan exchange
   5-Hydroxy-L-tryptophan →  (mitochondrion)
   Genes: NA

146. 4-Hydroxyphenylacetate exchange
   4-Hydroxyphenylacetate →  (extracellular space)
   Genes: NA

147. Adenosine 3',5'-bisphosphate exchange
   Adenosine 3',5'-bisphosphate →  (mitochondrion)
   Genes: NA

148. Glycerol exchange
   Glycerol →  (cytosol)
   Genes: NA

149. L-Isoleucine exchange
   L-Isoleucine →  (mitochondrion)
   Genes: NA

150. Choline exchange
   Choline →  (extracellular space)
   Genes: NA

151. Formate exchange
   Formate →  (cytosol)
   Genes: NA

152. D-Aspartate exchange
   D-Aspartate →  (cytosol)
   Genes: NA

153. Retinoate exchange
   Retinoate →  (cytosol)
   Genes: NA

154. Bilirubin exchange
   Bilirubin →  (cytosol)
   Genes: NA

155. octadecanoate (n-C18:0) exchange
   octadecanoate (n-C18:0) →  (mitochondrion)
   Genes: NA

156. Androsterone exchange
   Androsterone →  (nucleus)
   Genes: NA

157. Deoxyuridine exchange
   Deoxyuridine →  (extracellular space)
   Genes: NA

158. taurocholic acid exchange
   taurocholic acid →  (mitochondrion)
   Genes: NA

159. 5,6,7,8-Tetrahydrofolate exchange
   5,6,7,8-Tetrahydrofolate →  (cytosol)
   Genes: NA

160. 2-Hydroxyphenylacetate exchange
   2-Hydroxyphenylacetate →  (cytosol)
   Genes: NA

161. phospholipid component of E. coli diet exchange
   phospholipid component of E. coli diet →  (mitochondrion)
   Genes: NA

162. 3-mercaptolactate-cysteine disulfide exchange
   3-mercaptolactate-cysteine disulfide →  (cytosol)
   Genes: NA

163. Sphinganine 1-phosphate exchange
   Sphinganine 1-phosphate →  (nucleus)
   Genes: NA

164. 1-Methylnicotinamide exchange
   1-Methylnicotinamide →  (mitochondrion)
   Genes: NA

165. potassium exchange
   potassium →  (nucleus)
   Genes: NA

166. Vaccenic acid exchange
   Vaccenic acid →  (cytosol)
   Genes: NA

167. androsterone glucuronide exchange
   androsterone glucuronide →  (cytosol)
   Genes: NA

168. 4-Aminobutanoate exchange
   4-Aminobutanoate →  (extracellular space)
   Genes: NA

169. L-Lysine exchange
   L-Lysine →  (cytosol)
   Genes: NA

170. L-Alanine exchange
   L-Alanine →  (cytosol)
   Genes: NA

171. Succinate exchange
   Succinate →  (mitochondrion)
   Genes: NA

172. Melibiose exchange
   Melibiose →  (extracellular space)
   Genes: NA

173. Propionate (n-C3:0) exchange
   Propionate (n-C3:0) →  (cytosol)
   Genes: NA

174. Octopamine exchange
   Octopamine →  (nucleus)
   Genes: NA

175. Fe2+ exchange
   Fe2+ →  (cytosol)
   Genes: NA

176. L-Aspartate exchange
   L-Aspartate →  (cytosol)
   Genes: NA

177. Acetoacetate exchange
   Acetoacetate →  (extracellular space)
   Genes: NA

178. N2-Acetyl-L-ornithine exchange
   N2-Acetyl-L-ornithine →  (extracellular space)
   Genes: NA

179. ADPribose exchange
   ADPribose →  (cytosol)
   Genes: NA

180. D-Sorbitol exchange
   D-Sorbitol →  (cytosol)
   Genes: NA

181. retinoyl glucuronide exchange
   retinoyl glucuronide →  (nucleus)
   Genes: NA

182. L-Arabinitol exchange
   L-Arabinitol →  (extracellular space)
   Genes: NA

183. Testosterone exchange
   Testosterone →  (mitochondrion)
   Genes: NA

184. Hydrogen cyanide exchange
   Hydrogen cyanide →  (extracellular space)
   Genes: NA

185. L-Glutamine exchange
   L-Glutamine →  (cytosol)
   Genes: NA

186. Deoxyinosine exchange
   Deoxyinosine →  (extracellular space)
   Genes: NA

187. D-Fructose exchange
   D-Fructose →  (cytosol)
   Genes: NA

188. Deoxyguanosine exchange
   Deoxyguanosine →  (cytosol)
   Genes: NA

189. L-Arginine exchange
   L-Arginine →  (cytosol)
   Genes: NA

190. L-Tyrosine exchange
   L-Tyrosine →  (cytosol)
   Genes: NA

191. Bilirubin beta-diglucuronide exchange
   Bilirubin beta-diglucuronide →  (cytosol)
   Genes: NA

192. Deoxycytidine exchange
   Deoxycytidine →  (cytosol)
   Genes: NA

193. Thiocyanate exchange
   Thiocyanate →  (mitochondrion)
   Genes: NA

194. Prostaglandin E2 exchange
   Prostaglandin E2 →  (mitochondrion)
   Genes: NA

195. Deoxyribose exchange
   Deoxyribose →  (cytosol)
   Genes: NA

196. Galactitol exchange
   Galactitol →  (cytosol)
   Genes: NA

197. Histone-L-Lysine exchange
   Histone-L-Lysine →  (extracellular space)
   Genes: NA

198. Acetaldehyde exchange
   Acetaldehyde →  (extracellular space)
   Genes: NA

199. Folate exchange
   Folate →  (cytosol)
   Genes: NA

200. Thymine exchange
   Thymine →  (extracellular space)
   Genes: NA

201. Xanthurenic acid exchange
   Xanthurenic acid →  (mitochondrion)
   Genes: NA

202. L-Methionine exchange
   L-Methionine →  (extracellular space)
   Genes: NA

203. Ornithine exchange
   Ornithine →  (cytosol)
   Genes: NA

204. L-Tryptophan exchange
   L-Tryptophan →  (cytosol)
   Genes: NA

205. L-Phenylalanine exchange
   L-Phenylalanine →  (cytosol)
   Genes: NA

206. linoleic acid (all cis C18:2) n-6 exchange
   linoleic acid (all cis C18:2) n-6 →  (cytosol)
   Genes: NA

207. 5-Methyltetrahydrofolate exchange
   5-Methyltetrahydrofolate →  (extracellular space)
   Genes: NA

208. beta-Carotene exchange
   beta-Carotene →  (cytosol)
   Genes: NA

209. enol-Phenylpyruvate exchange
   enol-Phenylpyruvate →  (cytosol)
   Genes: NA

210. Propylene glycol exchange
   Propylene glycol →  (mitochondrion)
   Genes: NA

211. Stachyose exchange
   Stachyose →  (extracellular space)
   Genes: NA

212. Guanine exchange
   Guanine →  (extracellular space)
   Genes: NA

213. globoside  exchange
   globoside →  (cytosol)
   Genes: NA

214. L-Ascorbate exchange
   L-Ascorbate →  (cytosol)
   Genes: NA

215. Adenine exchange
   Adenine →  (extracellular space)
   Genes: NA

216. arachidonic acid exchange
   arachidonic acid →  (cytosol)
   Genes: NA

217. Dehydroascorbate exchange
   Dehydroascorbate →  (cytosol)
   Genes: NA

218. NMN exchange
   NMN →  (cytosol)
   Genes: NA

219. Thymidine exchange
   Thymidine →  (mitochondrion)
   Genes: NA

220. dTTP exchange
   dTTP →  (cytosol)
   Genes: NA

221. L-Proline exchange
   L-Proline →  (cytosol)
   Genes: NA

222. L-Malate exchange
   L-Malate →  (cytosol)
   Genes: NA

223. Adenosine exchange
   Adenosine →  (cytosol)
   Genes: NA

224. Inosine exchange
   Inosine →  (nucleus)
   Genes: NA

225. 2-Hydroxybutyrate exchange
   2-Hydroxybutyrate →  (mitochondrion)
   Genes: NA

226. Thiamine diphosphate exchange
   Thiamine diphosphate →  (cytosol)
   Genes: NA

227. 3,4-Dihydroxy-L-phenylalanine exchange
   3,4-Dihydroxy-L-phenylalanine →  (extracellular space)
   Genes: NA

228. alpha-Ketoglutaramate exchange
   alpha-Ketoglutaramate →  (nucleus)
   Genes: NA

229. L-Serine exchange
   L-Serine →  (cytosol)
   Genes: NA

230. Urate exchange
   Urate →  (cytosol)
   Genes: NA

231. Uridine exchange
   Uridine →  (mitochondrion)
   Genes: NA

232. Prostaglandin D2 exchange
   Prostaglandin D2 →  (extracellular space)
   Genes: NA

233. D-Glucosamine 6-phosphate exchange
   D-Glucosamine 6-phosphate →  (cytosol)
   Genes: NA

234. Ceramide 1-phosphate exchange
   Ceramide 1-phosphate →  (cytosol)
   Genes: NA

235. 1-Acyl-sn-glycero-3-phosphoglycerol exchange
   1-Acyl-sn-glycero-3-phosphoglycerol →  (mitochondrion)
   Genes: NA

236. 1-Acyl-sn-glycero-3-phosphoserine exchange
   1-Acyl-sn-glycero-3-phosphoserine →  (cytosol)
   Genes: NA

237. 5-Formyltetrahydrofolate exchange
   5-Formyltetrahydrofolate →  (extracellular space)
   Genes: NA

238. FMN exchange
   FMN →  (cytosol)
   Genes: NA

239. Chloride exchange
   Chloride →  (cytosol)
   Genes: NA

240. 3',5'-Cyclic GMP exchange
   3',5'-Cyclic GMP →  (extracellular space)
   Genes: NA